bin5.mdl (vicru93/Community-scale-metabolic-modelling-in-AD): Glycolysis / Gluconeogenesis
Organism: an organism or community that the file does not name
13 reactions and 27 genes.
The model file names no subsystems; reactions are grouped by the subsystem or pathway that their identifiers have in BiGG, VMH, KEGG or MetaCyc, so a group may be only a fragment of its pathway.

1. GTP:oxaloacetate carboxy-lyase (adding GTP;phosphoenolpyruvate-forming), EC 4.1.1.32
   Oxaloacetate + GTP => CO2 + GDP + Phosphoenolpyruvate  (cytosol)
   Genes: bin5.fa_assembly.RAST.CDS.33_mRNA and bin5.fa_assembly.RAST.CDS.33

2. Ethanol:NAD+ oxidoreductase, EC 1.1.1.71, 1.1.1.1
   NAD + Ethanol <=> NADH + H+ + Acetaldehyde  (cytosol)
   Genes: bin5.fa_assembly.RAST.CDS.1168 and bin5.fa_assembly.RAST.CDS.496 and bin5.fa_assembly.RAST.CDS.1168_mRNA and bin5.fa_assembly.RAST.CDS.496_mRNA

3. Acetaldehyde:NAD+ oxidoreductase, EC 1.2.1.5, 1.2.1.3
   H2O + NAD + Acetaldehyde => NADH + Acetate + 2 H+  (cytosol)
   Genes: bin5.fa_assembly.RAST.CDS.193_mRNA and bin5.fa_assembly.RAST.CDS.193

4. Acetate:CoA ligase (AMP-forming), EC 6.2.1.1
   ATP + CoA + Acetate => PPi + AMP + Acetyl-CoA + H+  (cytosol)
   Genes: bin5.fa_assembly.RAST.CDS.1415 and bin5.fa_assembly.RAST.CDS.1385 and bin5.fa_assembly.RAST.CDS.1415_mRNA and bin5.fa_assembly.RAST.CDS.1385_mRNA

5. D-glucose-6-phosphate aldose-ketose-isomerase, EC 5.3.1.9
   D-glucose-6-phosphate <=> D-fructose-6-phosphate  (cytosol)
   Genes: bin5.fa_assembly.RAST.CDS.125 and bin5.fa_assembly.RAST.CDS.125_mRNA

6. D-glucose 1-epimerase, EC 5.1.3.3
   D-Glucose <=> beta-D-Glucose  (cytosol)
   Genes: bin5.fa_assembly.RAST.CDS.1094_mRNA and bin5.fa_assembly.RAST.CDS.283_mRNA and bin5.fa_assembly.RAST.CDS.1094 and bin5.fa_assembly.RAST.CDS.283

7. ATP:beta-D-glucose 6-phosphotransferase, EC 2.7.1.2, 2.7.1.1
   ATP + beta-D-Glucose => ADP + H+ + beta-D-Glucose 6-phosphate  (cytosol)

8. beta-D-Glucose 6-phosphate ketol-isomerase, EC 5.3.1.9
   beta-D-Glucose 6-phosphate => D-fructose-6-phosphate  (cytosol)

9. pyruvate:ferredoxin 2-oxidoreductase (CoA-acetylating), EC 1.2.7.1, 1.2.7.-
   CoA + Pyruvate + 2 Oxidizedferredoxin => CO2 + Acetyl-CoA + H+ + 2 Reducedferredoxin  (cytosol)
   Genes: bin5.fa_assembly.RAST.CDS.67

10. D-glyceraldehyde-3-phosphate aldose-ketose-isomerase, EC 5.3.1.1
   Glycerone-phosphate => Glyceraldehyde3-phosphate  (cytosol)

11. D-Glyceraldehyde-3-phosphate:NAD+ oxidoreductase(phosphorylating), EC 1.2.1.59, 1.2.1.12
   NAD + Phosphate + Glyceraldehyde3-phosphate <=> NADH + H+ + 1,3-Bisphospho-D-glycerate  (cytosol)
   Genes: bin5.fa_assembly.RAST.CDS.1452 and bin5.fa_assembly.RAST.CDS.199_mRNA and bin5.fa_assembly.RAST.CDS.1452_mRNA and bin5.fa_assembly.RAST.CDS.199

12. pyruvate:thiamin diphosphate acetaldehydetransferase (decarboxylating), EC 2.2.1.6, 1.2.4.1, 4.1.1.1
   Pyruvate + TPP + H+ => CO2 + 2-Hydroxyethyl-ThPP  (cytosol)
   Genes: (bin5.fa_assembly.RAST.CDS.643 and bin5.fa_assembly.RAST.CDS.643_mRNA) or (bin5.fa_assembly.RAST.CDS.642_mRNA and bin5.fa_assembly.RAST.CDS.642)

13. rxn00544, EC 4.1.1.1
   2-Hydroxyethyl-ThPP => TPP + Acetaldehyde  (cytosol)

Genes: bin5.fa_assembly.RAST.CDS.1452, bin5.fa_assembly.RAST.CDS.199_mRNA, bin5.fa_assembly.RAST.CDS.1452_mRNA, bin5.fa_assembly.RAST.CDS.199, bin5.fa_assembly.RAST.CDS.193_mRNA, bin5.fa_assembly.RAST.CDS.193, bin5.fa_assembly.RAST.CDS.33_mRNA, bin5.fa_assembly.RAST.CDS.33, bin5.fa_assembly.RAST.CDS.1168, bin5.fa_assembly.RAST.CDS.496, bin5.fa_assembly.RAST.CDS.1168_mRNA, bin5.fa_assembly.RAST.CDS.496_mRNA, bin5.fa_assembly.RAST.CDS.643, bin5.fa_assembly.RAST.CDS.643_mRNA, bin5.fa_assembly.RAST.CDS.642_mRNA, bin5.fa_assembly.RAST.CDS.642, bin5.fa_assembly.RAST.CDS.1415, bin5.fa_assembly.RAST.CDS.1385, bin5.fa_assembly.RAST.CDS.1415_mRNA, bin5.fa_assembly.RAST.CDS.1385_mRNA, bin5.fa_assembly.RAST.CDS.125, bin5.fa_assembly.RAST.CDS.125_mRNA, bin5.fa_assembly.RAST.CDS.1094_mRNA, bin5.fa_assembly.RAST.CDS.283_mRNA, bin5.fa_assembly.RAST.CDS.1094, bin5.fa_assembly.RAST.CDS.283, bin5.fa_assembly.RAST.CDS.67